One subsystem of Model Exported from COBRA Toolbox (hongzhonglu/yeast_GEM_multi_omics_analysis), a genome-scale metabolic model of Saccharomyces cerevisiae S288C: 6 reactions and 2 genes.

1. bicarbonate formation
   carbon dioxide + H2O <=> bicarbonate + H+  (cytoplasm)

2. bicarbonate formation
   carbon dioxide + H2O <=> bicarbonate + H+  (cytoplasm)

3. bicarbonate formation
   carbon dioxide + H2O <=> bicarbonate + H+  (cytoplasm)
   Genes: NCE103 [YNL036W]

4. bicarbonate formation
   carbon dioxide + H2O <=> bicarbonate + H+  (cytoplasm)

5. nitric oxide, NADH2:oxygen oxidoreductase
   NADH + 2 oxygen + 2 nitric oxide => H+ + NAD + 2 nitrate  (cytoplasm)
   Genes: YHB1 [YGR234W]
   Note: added after new annotation (PR #142) | MetaNetX ID curated (PR #220) | KEGG ID curated (PR #220)

6. nitric oxide, NADPH2:oxygen oxidoreductase
   NADPH + 2 oxygen + 2 nitric oxide => H+ + NADP(+) + 2 nitrate  (cytoplasm)
   Genes: YHB1 [YGR234W]
   Note: added after new annotation (PR #142)

Genes: NCE103, YHB1

Subsystem: Nitrogen metabolism